One subsystem of Model Exported from COBRA Toolbox (mfondi/CDKL5_recombinant_production), a genome-scale metabolic model of an organism or community that the file does not name: 18 reactions and 16 genes.
The model file names no subsystems; reactions are grouped by the subsystem or pathway that their identifiers have in BiGG, VMH, KEGG or MetaCyc, so a group may be only a fragment of its pathway.

reaction | equation | compartment | EC | gene rule | PMID
Phosphoenolpyruvate:D-erythrose-4-phosphate | H2O + Phosphoenolpyruvate + D-Erythrose4-phosphate → Phosphate + H+ + DAHP | cytosol | 4.1.2.15 | COBRAProtein257 | -
2-Dehydro-3-deoxy-D-arabino-heptonate 7-phosphate phosphate-lyase | DAHP → Phosphate + H+ + 5-Dehydroquinate | cytosol | 4.2.3.4 | COBRAProtein83 | -
3-Dehydroquinate hydro-lyase | 5-Dehydroquinate ⇌ H2O + 3-Dehydroshikimate | cytosol | 4.2.1.10 | COBRAProtein456 | -
Shikimate:NADP+ 5-oxidoreductase | NADP + Shikimate ⇌ NADPH + H+ + 3-Dehydroshikimate | cytosol | 1.1.1.282 | COBRAProtein421 | -
ATP:shikimate 3-phosphotransferase | ATP + Shikimate → ADP + 3-phosphoshikimate | cytosol | 2.7.1.71 | COBRAProtein358 | -
Phosphoenolpyruvate:3-phosphoshikimate | Phosphoenolpyruvate + 3-phosphoshikimate ⇌ Phosphate + H+ + 5-O--1-Carboxyvinyl-3-phosphoshikimate | cytosol | 2.5.1.19 | COBRAProtein53 | -
5-O-(1-Carboxyvinyl)-3-phosphoshikimate phosphate-lyase | 5-O--1-Carboxyvinyl-3-phosphoshikimate → Phosphate + H+ + Chorismate | cytosol | 4.2.3.5 | COBRAProtein591 | -
Chorismate pyruvate-lyase (amino-accepting) | L-Glutamine + Chorismate → Pyruvate + L-Glutamate + H+ + Anthranilate | cytosol | 4.1.3.27 | COBRAProtein212 and COBRAProtein213 | -
N-(5-Phospho-D-ribosyl)anthranilate:pyrophosphate | PPi + N-5-phosphoribosyl-anthranilate ⇌ Anthranilate + PRPP | cytosol | 2.4.2.18 | COBRAProtein560 | -
Chorismate pyruvate-lyase (amino-accepting) | NH3 + Chorismate → H2O + Pyruvate + H+ + Anthranilate | cytosol | 4.1.3.27 | COBRAProtein212 and COBRAProtein213 | -
Chorismate pyruvatemutase | Chorismate ⇌ Prephenate | cytosol | 5.4.99.5 | COBRAProtein648 | -
Prephenate:NADP+ oxidoreductase(decarboxylating) | NADP + Prephenate → NADPH + CO2 + p-hydroxyphenylpyruvate | cytosol | 1.3.1.13 | COBRAProtein277 | -
Prephenate hydro-lyase (decarboxylating) | H+ + Prephenate → H2O + CO2 + Phenylpyruvate | cytosol | 4.2.1.91 | COBRAProtein535 | -
Prephenate:NAD+ oxidoreductase(decarboxylating) | NAD + Prephenate → NADH + CO2 + p-hydroxyphenylpyruvate | cytosol | 1.3.1.43 | COBRAProtein277 | -
N-(5-Phospho-beta-D-ribosyl)anthranilate ketol-isomerase | N-5-phosphoribosyl-anthranilate ⇌ 1-(2-carboxyphenylamino)-1-deoxyribulose 5-phosphate | cytosol | 5.3.1.24 | COBRAProtein388 | -
1-(2-Carboxyphenylamino)-1-deoxy-D-ribulose-5-phosphate | H+ + 1-(2-carboxyphenylamino)-1-deoxyribulose 5-phosphate → H2O + CO2 + Indoleglycerol phosphate | cytosol | 4.1.1.48 | COBRAProtein388 | -
(1S,2R)-1-C-(indol-3-yl)glycerol 3-phosphate | Indoleglycerol phosphate ⇌ Glyceraldehyde3-phosphate + indol | cytosol | 4.2.1.20 | COBRAProtein346 and COBRAProtein347 | -
L-Serine hydro-lyase (adding indoleglycerol-phosphate) | L-Serine + indol ⇌ H2O + L-Tryptophan | cytosol | 4.2.1.122, 4.2.1.20 | COBRAProtein346 and COBRAProtein347 | -

Subsystem: Phenylalanine, tyrosine and tryptophan biosynthesis